# Metabolic pathways - Leminorella richardii (part 8 of 8)
KEGG pathway lri01100
Organism: Leminorella richardii (Prokaryotes > Bacteria > Enterobacteria > Leminorella)
The steps and any description are KEGG's general ones. This genome's genes are matched to them by orthology.

Further reactions:
- L-Asparagine <=> L-Aspartate. ATP + L-Aspartate + Ammonia <=> AMP + Diphosphate + L-Asparagine (R00483, EC 6.3.1.1). Catalysed by aspartate--ammonia ligase: asnA (NCTC12151_03624).
- L-Asparagine <=> L-Aspartate. L-Asparagine + H2O <=> L-Aspartate + Ammonia (R00485, EC 3.5.1.1). Catalysed by L-asparaginase: ansB (NCTC12151_01417), ansA (NCTC12151_01456); L-asparaginase / beta-aspartyl-peptidase: iaaA (NCTC12151_01052).
- L-Asparagine <=> L-Aspartate. ATP + L-Aspartate + L-Glutamine + H2O <=> AMP + Diphosphate + L-Asparagine + L-Glutamate (R00578, EC 6.3.5.4). Catalysed by asparagine synthase (glutamine-hydrolysing): asnB (NCTC12151_02221).
- ITP <=> IDP. ITP + H2O <=> IDP + Orthophosphate (R00719, EC 3.6.1.73). Catalysed by inosine/xanthosine triphosphatase: yjjX (NCTC12151_02692).
- ITP <=> IMP. ITP + H2O <=> IMP + Diphosphate (R00720, EC 3.6.1.66). Catalysed by XTP/dITP diphosphohydrolase: rdgB; nucleoside triphosphate diphosphatase: mazG.
- ITP <=> IDP. ATP + IDP <=> ADP + ITP (R00722, EC 2.7.4.6). Catalysed by nucleoside-diphosphate kinase: ndk.
- Ethanol <=> Acetaldehyde. Ethanol + NADP+ <=> Acetaldehyde + NADPH + H+ (R00746, EC 1.1.1.2). Catalysed by alcohol dehydrogenase (NADP+): adhC2 (NCTC12151_03433).
- Ethanol <=> Acetaldehyde. Ethanol + NAD+ <=> Acetaldehyde + NADH + H+ (R00754, EC 1.1.1.1). Catalysed by S-(hydroxymethyl)glutathione dehydrogenase / alcohol dehydrogenase: frmA; acetaldehyde dehydrogenase / alcohol dehydrogenase: adhE.
- D-Sorbitol <=> D-Fructose. D-Sorbitol + NAD+ <=> D-Fructose + NADH + H+ (R00875, EC 1.1.1.14). Catalysed by L-iditol 2-dehydrogenase: gutB_4, gutB_5.
- D-Ribose <=> D-Ribose 5-phosphate. ATP + D-Ribose <=> ADP + D-Ribose 5-phosphate (R01051, EC 2.7.1.15). Catalysed by ribokinase: rbsK_2 (NCTC12151_03151).
- ADP-ribose <=> D-Ribose 5-phosphate. ADP-ribose + H2O <=> AMP + D-Ribose 5-phosphate (R01054, EC 3.6.1.13, 3.6.1.-). Catalysed by ADP-ribose diphosphatase: nudF (NCTC12151_02761); ADP compounds hydrolase: nudE (NCTC12151_00249).
- Butanal <=> Butanoyl-CoA. Butanal + CoA + NAD+ <=> Butanoyl-CoA + NADH + H+ (R01172, EC 1.2.1.10). Catalysed by acetaldehyde dehydrogenase / alcohol dehydrogenase: adhE; acetaldehyde dehydrogenase: mhpF.
- O-Acetyl-L-homoserine <=> L-Homocysteine. O-Acetyl-L-homoserine + Hydrogen sulfide <=> L-Homocysteine + Acetate (R01287, EC 2.5.1.49). Catalysed by O-acetylhomoserine (thiol)-lyase: mdeA.
- Acyl-[acyl-carrier protein] <=> trans-2,3-Dehydroacyl-[acyl-carrier protein]. Acyl-[acyl-carrier protein] + NADP+ <=> trans-2,3-Dehydroacyl-[acyl-carrier protein] + NADPH + H+ (R01404, EC 1.3.1.10). Catalysed by enoyl-[acyl-carrier protein] reductase I: fabI.
- 5-Methylcytosine <=> Thymine. 5-Methylcytosine + H2O <=> Thymine + Ammonia (R01411, EC 3.5.4.1). Catalysed by cytosine/creatinine deaminase: codA_1.
- 2-Dehydro-3-deoxy-D-xylonate <=> Pyruvate. 2-Dehydro-3-deoxy-D-xylonate <=> Pyruvate + Glycolaldehyde (R01782, EC 4.1.2.28). Catalysed by 2-dehydro-3-deoxy-D-pentonate aldolase: yagE_1 (NCTC12151_00916), yagE_2 (NCTC12151_02133), yagE_3 (NCTC12151_02810).
- D-Xylose <=> D-Xylulose (R01432, EC 5.3.1.5). Catalysed by xylose isomerase: xylA.
- Cob(I)alamin <=> Cobamide coenzyme. ATP + Cob(I)alamin <=> Triphosphate + Cobamide coenzyme (R01492, EC 2.5.1.17). Catalysed by cob(I)alamin adenosyltransferase: btuR.
- Deoxycytidine <=> dCMP. dCMP + H2O <=> Deoxycytidine + Orthophosphate (R01664, EC 3.1.3.5, 3.1.3.89). Catalysed by 5'/3'-nucleotidase: surE_1, surE_2; 5'-deoxynucleotidase: yfbR.
- Butanoic acid <=> Butanoyl-CoA. Butanoyl-CoA + Acetate <=> Butanoic acid + Acetyl-CoA (R01179, EC 2.8.3.8). Catalysed by acetate CoA/acetoacetate CoA-transferase alpha subunit: atoD_3, atoD_5, atoD_7; acetate CoA/acetoacetate CoA-transferase beta subunit: atoA_1, atoA_2, atoA_3.
- Pyridoxal <=> Pyridoxamine. Pyridoxamine + H2O + Oxygen <=> Pyridoxal + Ammonia + Hydrogen peroxide (R01710, EC 1.4.3.5). Catalysed by pyridoxamine 5'-phosphate oxidase: pdxH.
- Pyridoxal <=> Pyridoxine. Pyridoxine + Oxygen <=> Pyridoxal + Hydrogen peroxide (R01711, EC 1.4.3.5). Catalysed by pyridoxamine 5'-phosphate oxidase: pdxH.
- (R)-S-Lactoylglutathione <=> (R)-Lactate. (R)-S-Lactoylglutathione + H2O <=> Glutathione + (R)-Lactate (R01736, EC 3.1.2.6). Catalysed by hydroxyacylglutathione hydrolase: gloB (NCTC12151_01086), NCTC12151_01437.
- 2-Keto-D-gluconic acid <=> D-Gluconic acid. D-Gluconic acid + NADP+ <=> 2-Keto-D-gluconic acid + NADPH + H+ (R01739, EC 1.1.1.215). Catalysed by glyoxylate/hydroxypyruvate/2-ketogluconate reductase: ghrB.
- 2-Keto-D-gluconic acid <=> D-Gluconic acid. D-Gluconic acid + FAD <=> 2-Keto-D-gluconic acid + FADH2 (R01741, EC 1.1.99.3). Catalysed by gluconate 2-dehydrogenase alpha chain: NCTC12151_00132; gluconate 2-dehydrogenase gamma chain: NCTC12151_00131; gluconate 2-dehydrogenase (acceptor) , cytochrome c subunit: NCTC12151_00133.
- O-Acetyl-L-homoserine <=> L-Homoserine. Acetyl-CoA + L-Homoserine <=> CoA + O-Acetyl-L-homoserine (R01776, EC 2.3.1.31). Catalysed by homoserine O-succinyltransferase/O-acetyltransferase: metA.
- Glutathionylspermidine <=> Spermidine + Glutathione. ATP + Glutathione + Spermidine <=> ADP + Orthophosphate + Glutathionylspermidine (R01917, EC 6.3.1.8). Catalysed by glutathionylspermidine amidase/synthetase: gsp_2 (NCTC12151_03225).
- Glutathionylspermidine <=> Spermidine + Glutathione. Glutathionylspermidine + H2O <=> Glutathione + Spermidine (R01918, EC 3.5.1.78). Catalysed by glutathionylspermidine amidase/synthetase: gsp_2.
- O-Acetyl-L-homoserine <=> L-Homocysteine. O-Acetyl-L-homoserine + Thiosulfate + Thioredoxin + H+ <=> L-Homocysteine + Sulfite + Thioredoxin disulfide + Acetate (R02026). Catalysed by cystathionine gamma-synthase: metB; O-acetylhomoserine (thiol)-lyase: mdeA.
- Mannitol <=> D-Mannitol 1-phosphate. D-Mannitol 1-phosphate + H2O <=> Mannitol + Orthophosphate (R02167, EC 3.1.3.22). Catalysed by mannitol-1-/sugar-/sorbitol-6-phosphatase: yfbT (NCTC12151_02310).
- Propane-1,2-diol <=> (S)-Lactaldehyde. Propane-1,2-diol + NAD+ <=> (S)-Lactaldehyde + NADH + H+ (R02257, EC 1.1.1.77). Catalysed by lactaldehyde reductase: fucO.
- (S)-Lactaldehyde <=> Methylglyoxal. (S)-Lactaldehyde + NAD+ <=> Methylglyoxal + NADH + H+ (R10715, EC 1.1.1.6). Catalysed by glycerol dehydrogenase: gldA.
- Nicotinamide-beta-riboside <=> Nicotinamide. Nicotinamide-beta-riboside + Orthophosphate <=> Nicotinamide + alpha-D-Ribose 1-phosphate (R02294, EC 2.4.2.1). Catalysed by purine-nucleoside phosphorylase: xapA.
- Nicotinamide-beta-riboside <=> Nicotinamide D-ribonucleotide. Nicotinamide D-ribonucleotide + H2O <=> Nicotinamide-beta-riboside + Orthophosphate (R02323, EC 3.1.3.5). Catalysed by 5'/3'-nucleotidase: surE_1, surE_2.
- Nicotinamide D-ribonucleotide <=> NAD+. NAD+ + H2O <=> AMP + Nicotinamide D-ribonucleotide (R00103, EC 3.6.1.22, 3.6.1.9). Catalysed by NAD+ diphosphatase: nudC; nucleoside triphosphate diphosphatase: mazG.
- Nicotinamide D-ribonucleotide <=> NAD+. ATP + Nicotinamide D-ribonucleotide <=> Diphosphate + NAD+ (R00137, EC 2.7.7.1, 2.7.7.18). Catalysed by nicotinate-nucleotide adenylyltransferase: nadD; bifunctional NMN adenylyltransferase/nudix hydrolase: NCTC12151_03650.
- Nicotinamide D-ribonucleotide <=> Nicotinamide. Nicotinamide D-ribonucleotide + Diphosphate <=> Nicotinamide + 5-Phospho-alpha-D-ribose 1-diphosphate (R01271, EC 2.4.2.12). Catalysed by nicotinamide phosphoribosyltransferase: NCTC12151_03652.
- Nicotinamide D-ribonucleotide <=> Nicotinate D-ribonucleotide. Nicotinamide D-ribonucleotide + H2O <=> Nicotinate D-ribonucleotide + Ammonia (R02322, EC 3.5.1.42). Catalysed by nicotinamide-nucleotide amidase: ygaD (NCTC12151_01124).
- L-Rhamnonate <=> 2-Dehydro-3-deoxy-L-rhamnonate. L-Rhamnonate <=> 2-Dehydro-3-deoxy-L-rhamnonate + H2O (R03774, EC 4.2.1.90). Catalysed by L-rhamnonate dehydratase: rhmD_1 (NCTC12151_02024), rhmD_2 (NCTC12151_03130).
- Deoxyuridine <=> dUMP. dUMP + H2O <=> Deoxyuridine + Orthophosphate (R02102, EC 3.1.3.5, 3.1.3.89). Catalysed by 5'/3'-nucleotidase: surE_1, surE_2; 5'-deoxynucleotidase: yfbR.
- Deoxyuridine <=> Uracil. Deoxyuridine + Orthophosphate <=> Uracil + 2-Deoxy-D-ribose 1-phosphate (R02484, EC 2.4.2.1). Catalysed by purine-nucleoside phosphorylase: xapA.
- (R)-S-Lactoylglutathione <=> Methylglyoxal. (R)-S-Lactoylglutathione <=> Glutathione + Methylglyoxal (R02530, EC 4.4.1.5). Catalysed by lactoylglutathione lyase: gloA (NCTC12151_01909), NCTC12151_02522, NCTC12151_03463.
- beta-D-Fructose 6-phosphate <=> alpha-D-Glucose 6-phosphate. alpha-D-Glucose 6-phosphate <=> beta-D-Fructose 6-phosphate (R02740, EC 5.3.1.9). Catalysed by glucose-6-phosphate isomerase: pgi.
- 2-Deoxy-D-ribose 1-phosphate <=> 2-Deoxy-D-ribose 5-phosphate (R02749, EC 5.4.2.7). Catalysed by phosphopentomutase: deoB.
- 2-Deoxy-D-ribose 5-phosphate <=> D-Glyceraldehyde 3-phosphate. 2-Deoxy-D-ribose 5-phosphate <=> D-Glyceraldehyde 3-phosphate + Acetaldehyde (R01066, EC 4.1.2.4). Catalysed by deoxyribose-phosphate aldolase: deoC2 (NCTC12151_00905), deoC (NCTC12151_02565).
- 2-Deoxy-D-ribose 5-phosphate <=> Deoxyribose. 2-Deoxy-D-ribose 5-phosphate + ADP <=> Deoxyribose + ATP (R02750, EC 2.7.1.15). Catalysed by ribokinase: rbsK_2.
- 3-Oxoacyl-[acyl-carrier protein] <=> (3R)-3-Hydroxyacyl-[acyl-carrier protein]. (3R)-3-Hydroxyacyl-[acyl-carrier protein] + NADP+ <=> 3-Oxoacyl-[acyl-carrier protein] + NADPH + H+ (R02767, EC 1.1.1.100). Catalysed by 3-oxoacyl-[acyl-carrier protein] reductase: fabG_3, fabG_4, fabG_5, fabG_8.
- (3R)-3-Hydroxyacyl-[acyl-carrier protein] <=> trans-2,3-Dehydroacyl-[acyl-carrier protein]. (3R)-3-Hydroxyacyl-[acyl-carrier protein] <=> trans-2,3-Dehydroacyl-[acyl-carrier protein] + H2O (R10208, EC 4.2.1.59). Catalysed by 3-hydroxyacyl-[acyl-carrier protein] dehydratase / trans-2-decenoyl-[acyl-carrier protein] isomerase: fabA; 3-hydroxyacyl-[acyl-carrier-protein] dehydratase: fabZ_1.
- UDP-N-acetylmuramoyl-L-alanine <=> UDP-N-acetylmuramoyl-L-alanyl-D-glutamate. ATP + UDP-N-acetylmuramoyl-L-alanine + D-Glutamate <=> ADP + Orthophosphate + UDP-N-acetylmuramoyl-L-alanyl-D-glutamate (R02783, EC 6.3.2.9). Catalysed by UDP-N-acetylmuramoylalanine--D-glutamate ligase: murD (NCTC12151_02614).
- UDP-N-acetylmuramoyl-L-alanyl-gamma-D-glutamyl-L-lysine <=> UDPMurNAc(oyl-L-Ala-D-gamma-Glu-L-Lys-D-Ala-D-Ala). ATP + UDP-N-acetylmuramoyl-L-alanyl-gamma-D-glutamyl-L-lysine + D-Alanyl-D-alanine <=> ADP + Orthophosphate + UDPMurNAc(oyl-L-Ala-D-gamma-Glu-L-Lys-D-Ala-D-Ala) (R04573, EC 6.3.2.10). Catalysed by UDP-N-acetylmuramoyl-tripeptide--D-alanyl-D-alanine ligase: murF.
- UDPMurNAc(oyl-L-Ala-D-gamma-Glu-L-Lys-D-Ala-D-Ala) <=> MurAc(oyl-L-Ala-D-gamma-Glu-L-Lys-D-Ala-D-Ala)-diphospho-undecaprenol. UDPMurNAc(oyl-L-Ala-D-gamma-Glu-L-Lys-D-Ala-D-Ala) + di-trans,poly-cis-Undecaprenyl phosphate <=> UMP + MurAc(oyl-L-Ala-D-gamma-Glu-L-Lys-D-Ala-D-Ala)-diphospho-undecaprenol (R05629, EC 2.7.8.13). Catalysed by phospho-N-acetylmuramoyl-pentapeptide-transferase: mraY.
- MurAc(oyl-L-Ala-D-gamma-Glu-L-Lys-D-Ala-D-Ala)-diphospho-undecaprenol <=> Undecaprenyl-diphospho-N-acetylmuramoyl-(N-acetylglucosamine)-L-alanyl-gamma-D-glutamyl-L-lysyl-D-alanyl-D-alanine. MurAc(oyl-L-Ala-D-gamma-Glu-L-Lys-D-Ala-D-Ala)-diphospho-undecaprenol + UDP-N-acetyl-alpha-D-glucosamine <=> Undecaprenyl-diphospho-N-acetylmuramoyl-(N-acetylglucosamine)-L-alanyl-gamma-D-glutamyl-L-lysyl-D-alanyl-D-alanine + UDP (R05662, EC 2.4.1.227). Catalysed by UDP-N-acetylglucosamine--N-acetylmuramyl-(pentapeptide) pyrophosphoryl-undecaprenol N-acetylglucosamine transferase: murG.
- XTP <=> Xanthosine 5'-phosphate. XTP + H2O <=> Xanthosine 5'-phosphate + Diphosphate (R02720, EC 3.6.1.66). Catalysed by XTP/dITP diphosphohydrolase: rdgB.
- Pantetheine <=> Pantetheine 4'-phosphate. ATP + Pantetheine <=> ADP + Pantetheine 4'-phosphate (R02971, EC 2.7.1.33). Catalysed by type I pantothenate kinase: coaA_2.
- UDP-N-acetylmuramoyl-L-alanine <=> UDP-N-acetylmuramate. ATP + UDP-N-acetylmuramate + L-Alanine <=> ADP + Orthophosphate + UDP-N-acetylmuramoyl-L-alanine (R03193, EC 6.3.2.8). Catalysed by UDP-N-acetylmuramate--alanine ligase: murC (NCTC12151_02611).
- O-Acetyl-L-homoserine <=> L-Cystathionine. O-Acetyl-L-homoserine + L-Cysteine <=> L-Cystathionine + Acetate (R03217, EC 2.5.1.48). Catalysed by cystathionine gamma-synthase: metB.
- 2-Carboxy-2,5-dihydro-5-oxofuran-2-acetate <=> 3-Carboxy-cis,cis-muconate (R03307, EC 5.5.1.2). Catalysed by 3-carboxy-cis,cis-muconate cycloisomerase: pcaB_2 (NCTC12151_03316), pcaB_3 (NCTC12151_03399).
- 3-(2,3-Dihydroxyphenyl)propanoate <=> 2-Hydroxy-6-oxonona-2,4-diene-1,9-dioate. 3-(2,3-Dihydroxyphenyl)propanoate + Oxygen <=> 2-Hydroxy-6-oxonona-2,4-diene-1,9-dioate (R04376, EC 1.13.11.16). Catalysed by 2,3-dihydroxyphenylpropionate 1,2-dioxygenase: mhpB.
- 3'-AMP <=> Adenosine. 3'-AMP + H2O <=> Adenosine + Orthophosphate (R01562, EC 3.1.3.6). Catalysed by 5'/3'-nucleotidase: surE_1, surE_2.
- 3'-UMP <=> Uridine. 3'-UMP + H2O <=> Uridine + Orthophosphate (R01877, EC 3.1.3.6). Catalysed by 5'/3'-nucleotidase: surE_1, surE_2.
- Carbamate <=> Carbamoyl phosphate. ATP + Carbamate <=> ADP + Carbamoyl phosphate (R01395, EC 2.7.2.2, 6.3.5.5). Catalysed by carbamate kinase: arcC1, arcC2; carbamoyl-phosphate synthase large subunit: carB; carbamoyl-phosphate synthase small subunit: carA.
- D-Allose 6-phosphate <=> D-Allulose 6-phosphate (R09030, EC 5.3.1.6). Catalysed by ribose 5-phosphate isomerase B: rpiB.
- Hydrogen selenide <=> Selenophosphoric acid. ATP + Hydrogen selenide + H2O <=> AMP + Selenophosphoric acid + Orthophosphate (R03595, EC 2.7.9.3). Catalysed by selenide, water dikinase: selD (NCTC12151_01459).
- Selenophosphoric acid <=> L-Selenocysteinyl-tRNA(Sec). L-Seryl-tRNA(Sec) + Selenophosphoric acid <=> L-Selenocysteinyl-tRNA(Sec) + Orthophosphate (R08219, EC 2.9.1.1). Catalysed by L-seryl-tRNA(Ser) seleniumtransferase: selA_1 (NCTC12151_01660), selA_2 (NCTC12151_03427).
- Glutaminyl-tRNA <=> L-Glutamine. ATP + L-Glutamine + tRNA(Gln) <=> AMP + Diphosphate + Glutaminyl-tRNA (R03652, EC 6.1.1.18). Catalysed by glutaminyl-tRNA synthetase: glnS (NCTC12151_02216).
- Phylloquinone <=> Phylloquinol. Phylloquinone + NADH + H+ <=> Phylloquinol + NAD+ (R03816, EC 1.6.5.2). Catalysed by NAD(P)H dehydrogenase (quinone): wrbA.
- 3'-CMP <=> Cytidine. 3'-CMP + H2O <=> Cytidine + Orthophosphate (R02370, EC 3.1.3.6). Catalysed by 5'/3'-nucleotidase: surE_1, surE_2.
- Phenylpropanoate <=> cis-3-(Carboxy-ethyl)-3,5-cyclo-hexadiene-1,2-diol. Phenylpropanoate + Oxygen + NADH + H+ <=> cis-3-(Carboxy-ethyl)-3,5-cyclo-hexadiene-1,2-diol + NAD+ (R06782, EC 1.14.12.19). Catalysed by 3-phenylpropionate/trans-cinnamate dioxygenase ferredoxin reductase component: hcaD; 3-phenylpropionate/trans-cinnamate dioxygenase subunit alpha: hcaE_2; 3-phenylpropionate/trans-cinnamate dioxygenase subunit beta: hcaF; 3-phenylpropionate/trans-cinnamate dioxygenase ferredoxin component: hcaC.
- cis-3-(Carboxy-ethyl)-3,5-cyclo-hexadiene-1,2-diol <=> 3-(2,3-Dihydroxyphenyl)propanoate. cis-3-(Carboxy-ethyl)-3,5-cyclo-hexadiene-1,2-diol + NAD+ <=> 3-(2,3-Dihydroxyphenyl)propanoate + NADH + H+ (R06784, EC 1.3.1.87). Catalysed by 2,3-dihydroxy-2,3-dihydrophenylpropionate dehydrogenase: hcaB.
- L-Selenocysteine <=> L-Selenocystathionine. O-Phosphorylhomoserine + L-Selenocysteine <=> L-Selenocystathionine + Orthophosphate (R04944, EC 2.5.1.48). Catalysed by cystathionine gamma-synthase: metB.
- L-Selenocystathionine <=> Selenohomocysteine. L-Selenocystathionine + H2O <=> Selenohomocysteine + Ammonia + Pyruvate (R04941, EC 4.4.1.13). Catalysed by cysteine-S-conjugate beta-lyase: metC_1, metC_2; cysteine-S-conjugate beta-lyase: patB.
- Selenohomocysteine <=> L-Selenomethionine. Selenohomocysteine + 5-Methyltetrahydropteroyltri-L-glutamate <=> L-Selenomethionine + Tetrahydropteroyltri-L-glutamate (R09365, EC 2.1.1.13, 2.1.1.14). Catalysed by 5-methyltetrahydrofolate--homocysteine methyltransferase: metH; 5-methyltetrahydropteroyltriglutamate--homocysteine methyltransferase: metE.
- L-Selenomethionine <=> Selenomethionyl-tRNA(Met). ATP + L-Selenomethionine + tRNA(Met) <=> AMP + Diphosphate + Selenomethionyl-tRNA(Met) (R04773, EC 6.1.1.10). Catalysed by methionyl-tRNA synthetase: metG (NCTC12151_01332).
- L-Selenocysteine <=> L-Selenocystathionine. O-Succinyl-L-homoserine + L-Selenocysteine <=> L-Selenocystathionine + Succinate (R04946, EC 2.5.1.48). Catalysed by cystathionine gamma-synthase: metB.
- Guanosine 3'-phosphate <=> Guanosine. Guanosine 3'-phosphate + H2O <=> Guanosine + Orthophosphate (R02148, EC 3.1.3.6). Catalysed by 5'/3'-nucleotidase: surE_1, surE_2.
- trans-3-Chloroallyl aldehyde <=> trans-3-Chloro-2-propene-1-ol. trans-3-Chloro-2-propene-1-ol + NAD+ <=> trans-3-Chloroallyl aldehyde + NADH + H+ (R05233, EC 1.1.1.1). Catalysed by S-(hydroxymethyl)glutathione dehydrogenase / alcohol dehydrogenase: frmA; acetaldehyde dehydrogenase / alcohol dehydrogenase: adhE.
- cis-3-Chloroallyl aldehyde <=> cis-3-Chloro-2-propene-1-ol. cis-3-Chloro-2-propene-1-ol + NAD+ <=> cis-3-Chloroallyl aldehyde + NADH + H+ (R05234, EC 1.1.1.1). Catalysed by S-(hydroxymethyl)glutathione dehydrogenase / alcohol dehydrogenase: frmA; acetaldehyde dehydrogenase / alcohol dehydrogenase: adhE.
- Chloroacetic acid <=> Glycolate. Chloroacetic acid + H2O <=> Glycolate + Hydrochloric acid (R05287, EC 3.8.1.3). Catalysed by haloacetate dehalogenase: dehH1 (NCTC12151_03420).
- Biuret <=> Urea-1-carboxylate. Biuret + H2O <=> Urea-1-carboxylate + Ammonia (R05563, EC 3.5.1.84). Catalysed by biuret amidohydrolase: rutB (NCTC12151_01413).
- D-Galactarate <=> 5-Dehydro-4-deoxy-D-glucarate. D-Galactarate <=> 5-Dehydro-4-deoxy-D-glucarate + H2O (R05608, EC 4.2.1.42). Catalysed by galactarate dehydratase: garD_2 (NCTC12151_02560).
- Reduced riboflavin <=> Riboflavin. Reduced riboflavin + NADP+ <=> Riboflavin + NADPH + H+ (R05707, EC 1.5.1.41). Catalysed by NAD(P)H-flavin reductase: fre.
- D-Sorbitol <=> Sorbitol 6-phosphate. Protein N(pi)-phospho-L-histidine + D-Sorbitol <=> Protein histidine + Sorbitol 6-phosphate (R05820, EC 2.7.1.198). Catalysed by glucitol/sorbitol PTS system EIIA component: NCTC12151_01091.
- L-Allothreonine <=> Glycine. L-Allothreonine <=> Glycine + Acetaldehyde (R06171, EC 4.1.2.48). Catalysed by threonine aldolase: ltaE.
- (R,R)-Tartaric acid <=> 2-Hydroxy-3-oxosuccinate. (R,R)-Tartaric acid + NAD+ <=> 2-Hydroxy-3-oxosuccinate + NADH + H+ (R06180, EC 1.1.1.93). Catalysed by tartrate dehydrogenase/decarboxylase / D-malate dehydrogenase: dmlA.
- (R)-Lipoate <=> Lipoyl-AMP. ATP + (R)-Lipoate <=> Diphosphate + Lipoyl-AMP (R07770, EC 6.3.1.20). Catalysed by lipoate---protein ligase: lplA.
- Ethanol <=> Acetaldehyde. Ethanol + Ubiquinone <=> Acetaldehyde + Ubiquinol (R09479, EC 1.1.5.5). Catalysed by alcohol dehydrogenase (quinone), cytochrome c subunit: NCTC12151_00133.
- Reduced riboflavin <=> Riboflavin. Reduced riboflavin + NAD+ <=> Riboflavin + NADH + H+ (R09750, EC 1.5.1.41). Catalysed by NAD(P)H-flavin reductase: fre.
- 1-Keto-D-chiro-inositol <=> 2,4,6/3,5-Pentahydroxycyclohexanone (R09952, EC 5.3.99.11). Catalysed by 2-keto-myo-inositol isomerase: iolI_2 (NCTC12151_03552).
- Propane-1,2-diol <=> Hydroxyacetone. Propane-1,2-diol + NAD+ <=> Hydroxyacetone + NADH + H+ (R10717, EC 1.1.1.6). Catalysed by glycerol dehydrogenase: gldA.
- L-Allothreonine <=> L-2-Amino-3-oxobutanoic acid. L-Allothreonine + NADP+ <=> L-2-Amino-3-oxobutanoic acid + NADPH + H+ (R10851, EC 1.1.1.381). Catalysed by 3-hydroxy acid dehydrogenase / malonic semialdehyde reductase: ydfG.
- (S)-2-Aminobutanoate <=> 2-Oxobutanoate. (S)-2-Aminobutanoate + 2-Oxoglutarate <=> 2-Oxobutanoate + L-Glutamate (R10991, EC 2.6.1.42). Catalysed by branched-chain amino acid aminotransferase: ilvE.
- (S)-2-Aminobutanoate <=> gamma-L-Glutamyl-L-2-aminobutyrate. ATP + L-Glutamate + (S)-2-Aminobutanoate <=> ADP + Orthophosphate + gamma-L-Glutamyl-L-2-aminobutyrate (R10993, EC 6.3.2.2). Catalysed by glutamate---cysteine ligase: gshA.
- gamma-L-Glutamyl-L-2-aminobutyrate <=> Ophthalmate. ATP + gamma-L-Glutamyl-L-2-aminobutyrate + Glycine <=> ADP + Orthophosphate + Ophthalmate (R10994, EC 6.3.2.3). Catalysed by glutathione synthase: gshB.
- (R)-Lipoate <=> Enzyme N6-(lipoyl)lysine. ATP + (R)-Lipoate + [Lipoyl-carrier protein]-L-lysine <=> Protein N6-(lipoyl)lysine + AMP + Diphosphate (R11143, EC 6.3.1.20). Catalysed by lipoate---protein ligase: lplA.
- H. pylori KDO2-lipid IVA <=> Stearoyl-KDO2-lipid IVA. Octadecanoyl-[acyl-carrier protein] + H. pylori KDO2-lipid IVA <=> Stearoyl-KDO2-lipid IVA + Acyl-carrier protein (R12193, EC 2.3.1.-). Catalysed by Kdo2-lipid IVA lauroyltransferase/acyltransferase: htrB_1, htrB_2.
- Acyl-[acyl-carrier protein] <=> Acyl phosphate. Acyl-[acyl-carrier protein] + Orthophosphate <=> Acyl phosphate + Acyl-carrier protein (R12240, EC 2.3.1.274). Catalysed by phosphate acyltransferase: plsX (NCTC12151_01925).
- (R)-Lipoate <=> Lipoylprotein. ATP + (R)-Lipoate + Glycine cleavage system H <=> Lipoylprotein + AMP + Diphosphate (R12433, EC 6.3.1.20). Catalysed by lipoate---protein ligase: lplA.
- Dihydrolipoate <=> Dihydrolipoyl-AMP. ATP + Dihydrolipoate <=> Dihydrolipoyl-AMP + Diphosphate (R12434). Catalysed by lipoate---protein ligase: lplA.
- Triuret <=> 1-Carboxybiuret. Triuret + H2O <=> 1-Carboxybiuret + Ammonia (R13636, EC 3.5.2.-). Catalysed by triuret hydrolase: rutB.
- Acyl-[acyl-carrier protein] + Malonyl-[acyl-carrier protein] <=> 3-Oxoacyl-[acyl-carrier protein] + CO2 + Acyl-carrier protein (R02768, EC 2.3.1.179, 2.3.1.41). Catalysed by 3-oxoacyl-[acyl-carrier-protein] synthase I: fabB, fabF_3; 3-oxoacyl-[acyl-carrier-protein] synthase II: fabF_1, fabF_2.

Other genes on the map:
- NCTC12151_02186: Predicted outer membrane lipoprotein [K00424; EC 7.1.1.7]
- atpB (NCTC12151_03630): F-ATPase subunit 6 [K02108]
- atpF (NCTC12151_03632): F-type ATPase subunit b [K02109]
- atpE (NCTC12151_03631): Lipid-binding protein [K02110]
- atpA (NCTC12151_03634): ATP synthase subunit alpha [K02111; EC 7.1.2.2, 7.2.2.1]
- atpD (NCTC12151_03636): ATP synthase subunit beta [K02112; EC 7.1.2.2, 7.2.2.1]
- atpH (NCTC12151_03633): F-type ATPase subunit delta [K02113]
- atpC (NCTC12151_03637): F-ATPase epsilon subunit [K02114]
- atpG (NCTC12151_03635): F-ATPase gamma subunit [K02115]
- cyoC (NCTC12151_02993): Cytochrome o ubiquinol oxidase subunit 3 [K02299]
- cyoD (NCTC12151_02994): Cytochrome o ubiquinol oxidase protein CyoD [K02300]
- nagB (NCTC12151_02218): Glucosamine-6-phosphate deaminase [K02564; EC 3.5.99.6]
- rfaF (NCTC12151_00144): ADP-heptose--LPS heptosyltransferase 2 [K02843; EC 2.4.99.24]
- rfaG (NCTC12151_00486): Lipopolysaccharide core biosynthesis protein rfaG [K02844; EC 2.4.1.-]
- rfaL (NCTC12151_00493): O-antigen ligase [K02847; EC 2.4.99.26]
- rfaP (NCTC12151_00487): Lipopolysaccharide core heptose(I) kinase rfaP [K02848; EC 2.7.1.235]
- rfaQ (NCTC12151_00485): Lipopolysaccharide core heptosyltransferase rfaQ [K02849; EC 2.4.99.25]
- rfaY (NCTC12151_00490): Lipopolysaccharide core heptose(II) kinase rfaY [K02850; EC 2.7.1.-]
- rfaJ_1 (NCTC12151_00488): Lipopolysaccharide 1,2-glucosyltransferase [K03275; EC 2.4.1.-]
- rfaJ_2 (NCTC12151_00489): Lipopolysaccharide 1,2-glucosyltransferase [K03276; EC 2.4.1.-]
- ftsI_2 (NCTC12151_02618): Peptidoglycan synthase FtsI precursor [K03587; EC 3.4.16.4]
- pbpD_2 (NCTC12151_02896): Penicillin-binding protein 4 precursor [K03814; EC 2.4.99.28]
- ndh_1 (NCTC12151_01626): NADH dehydrogenase [K03885; EC 1.6.5.9]
- ndh_2 (NCTC12151_01836): NADH dehydrogenase [K03885; EC 1.6.5.9]
- mrcB (NCTC12151_00945): Murein polymerase [K05365; EC 2.4.99.28, 3.4.16.4]
- mrcA (NCTC12151_00261): Penicillin-binding protein 1A [K05366; EC 2.4.99.28, 3.4.16.4]
- ponA (NCTC12151_00477): Penicillin-binding protein 1A/1B [K05367; EC 2.4.99.28]
- pbpD_1 (NCTC12151_00874): Penicillin-binding protein 4 precursor [K05367; EC 2.4.99.28]
- ftsI_1 (NCTC12151_02246): Peptidoglycan synthase FtsI precursor [K05515; EC 3.4.16.4]
- dacA (NCTC12151_02249): D-alanyl-D-alanine carboxypeptidase dacA precursor [K07258; EC 3.4.16.4]
- dacB (NCTC12151_03060): D-alanyl-D-alanine carboxypeptidase dacB precursor [K07259; EC 3.4.16.4, 3.4.21.-]
- torY_1 (NCTC12151_00776): Cytochrome c-type protein TorY [K07821]
- NCTC12151_02981: Putative lipid carrier protein [K24843]
- ycgM (NCTC12151_01962): 2-keto-4-pentenoate hydratase/2-oxohepta-3-ene-1,7-dioic acid hydratase (catechol pathway) [K29029; EC 5.3.2.2]

Modules complete in this genome:
- Lysine biosynthesis, DAP dehydrogenase pathway, aspartate => lysine (M00526)
- Valine/isoleucine biosynthesis, pyruvate => valine / 2-oxobutanoate => isoleucine (M00019)
- Serine biosynthesis, glycerate-3P => serine (M00020)
- Cysteine biosynthesis, serine => cysteine (M00021)
- Shikimate pathway, phosphoenolpyruvate + erythrose-4P => chorismate (M00022)
- Tryptophan biosynthesis, chorismate => tryptophan (M00023)
- Phenylalanine biosynthesis, chorismate => phenylpyruvate => phenylalanine (M00024)
- Tyrosine biosynthesis, chorismate => HPP => tyrosine (M00025)
- Riboflavin biosynthesis, plants and bacteria, GTP => riboflavin/FMN/FAD (M00125)
- Tetrahydrofolate biosynthesis, GTP => THF (M00126)
- Fumarate reductase, prokaryotes (M00150)
- Histidine biosynthesis, PRPP => histidine (M00026)
- Ornithine biosynthesis, glutamate => ornithine (M00028)
- Thiamine biosynthesis, prokaryotes, AIR (+ DXP/tyrosine) => TMP/TPP (M00127)
- De novo purine biosynthesis, PRPP + glutamine => IMP (M00048)
- Adenine ribonucleotide biosynthesis, IMP => ADP,ATP (M00049)
- Guanine ribonucleotide biosynthesis, IMP => GDP,GTP (M00050)
- Pyrimidine ribonucleotide biosynthesis, UMP => UDP/UTP,CDP/CTP (M00052)
- Deoxyribonucleotide biosynthesis, ADP/GDP/CDP/UDP => dATP/dGTP/dCTP/dUTP (M00053)
- beta-Oxidation, acyl-CoA synthesis (M00086)
- Polyamine biosynthesis, arginine => agmatine => putrescine => spermidine (M00133)
- KDO2-lipid A biosynthesis, Raetz pathway, LpxL-LpxM type (M00060)
- Glucuronate degradation, glucuronate => pyruvate + glyceraldehyde-3P (M00061)
- CMP-KDO biosynthesis, ribulose-5P => CMP-KDO (M00063)
- ADP-LDmanHep biosynthesis, sedoheptulose-7P => ADP-LDmanHep (M00064)
- C1-unit interconversion, prokaryotes (M00140)
- Cytochrome bd ubiquinol oxidase (M00153)
- Histidine degradation, histidine => N-formiminoglutamate => glutamate (M00045)
- Citrate cycle, first carbon oxidation, oxaloacetate => 2-oxoglutarate (M00010)
- Citrate cycle, second carbon oxidation, 2-oxoglutarate => oxaloacetate (M00011)
- Glycolysis, core module involving three-carbon compounds (M00002)
- Gluconeogenesis, oxaloacetate => fructose-6P (M00003)
- Pentose phosphate pathway (Pentose phosphate cycle) (M00004)
- PRPP biosynthesis, ribose-5P => PRPP (M00005)
- Pentose phosphate pathway, oxidative phase, glucose-6P => ribulose-5P (M00006)
- Menaquinone biosynthesis, chorismate (+ polyprenyl-PP) => menaquinol (M00116)
- Ubiquinone biosynthesis, prokaryotes, chorismate (+ polyprenyl-PP) => ubiquinol (M00117)
- Glutathione biosynthesis, glutamate => glutathione (M00118)
- Pentose phosphate pathway, non-oxidative phase, fructose-6P => ribose-5P (M00007)
- Entner-Doudoroff pathway, glucose-6P => glyceraldehyde-3P + pyruvate (M00008)
- Citrate cycle (TCA cycle, Krebs cycle) (M00009)
- Proline biosynthesis, glutamate => proline (M00015)
- Lysine biosynthesis, succinyl-DAP pathway, aspartate => lysine (M00016)
- Methionine biosynthesis, aspartate => homoserine => methionine (M00017)
- Threonine biosynthesis, aspartate => homoserine => threonine (M00018)
- Coenzyme A biosynthesis, pantothenate => CoA (M00120)
- Heme biosynthesis, plants and bacteria, glutamate => heme (M00121)
- Pyridoxal phosphate biosynthesis, erythrose-4P => pyridoxal-P (M00124)
- Assimilatory sulfate reduction, sulfate => H2S (M00176)
- Trans-cinnamate degradation, trans-cinnamate => acetyl-CoA (M00545)
- Galactonate degradation, De Ley-Doudoroff pathway, galactonate => glycerate-3P (M00552)
- Glycine cleavage system (M00621)
- Galactose degradation, Leloir pathway, galactose => alpha-D-glucose-1P (M00632)
- Cytochrome o ubiquinol oxidase (M00417)
- UDP-Gal biosynthesis, Gal => UDP-Gal (M00554)
- Isoleucine biosynthesis, threonine => 2-oxobutanoate => isoleucine (M00570)
- Galacturonate degradation, bacteria, galacturonate => pyruvate + glyceraldehyde-3P (M00631)
- F-type ATPase, prokaryotes and chloroplasts (M00157)
- Phosphate acetyltransferase-acetate kinase pathway, acetyl-CoA => acetate (M00579)
- Leucine biosynthesis, 2-oxoisovalerate => 2-oxoisocaproate (M00432)
- Fatty acid biosynthesis, initiation (M00082)
- Fatty acid biosynthesis, elongation (M00083)
- CAM (Crassulacean acid metabolism), dark (M00168)
- Pyruvate oxidation, pyruvate => acetyl-CoA (M00307)
- Phosphatidylethanolamine (PE) biosynthesis, PA => PS => PE (M00093)
- Arginine biosynthesis, ornithine => arginine (M00844)
- Siroheme biosynthesis, glutamyl-tRNA => siroheme (M00846)
- Glycogen degradation, glycogen => glucose-6P (M00855)
- Glycogen biosynthesis, glucose-1P => glycogen/starch (M00854)
- Lipoic acid biosynthesis, plants and bacteria, octanoyl-ACP => dihydrolipoyl-E2/H (M00881)
- Pyrimidine deoxyribonucleotide biosynthesis, UDP => dTTP (M00938)
- UDP-GlcNAc biosynthesis, prokaryotes, Fru-6P => UDP-GlcNAc (M00909)
- Thiamine salvage pathway, HMP/HET => TMP (M00899)
- Ubiquinone biosynthesis, O2-independent, prokaryotes, chorismate (+ polyprenyl-PP) => ubiquinol (M00989)
- UDP-MurNAc biosynthesis, Fru-6P => UDP-MurNAc (M00995)
- UDP-ManNAcA biosynthesis, UDP-GlcNAc => UDP-ManNAcA (M01014)
- dTDP-D-Fuc4NAc biosynthesis, Glc-1P => dTDP-D-Fuc4NAc (M01025)

Related pathways:
- Glycolysis / Gluconeogenesis; Citrate cycle (TCA cycle); Pentose phosphate pathway; Pentose and glucuronate interconversions; Fructose and mannose metabolism; Galactose metabolism; Ascorbate and aldarate metabolism; Fatty acid biosynthesis; Fatty acid degradation; Ubiquinone and other terpenoid-quinone biosynthesis; Oxidative phosphorylation; Arginine biosynthesis; Purine metabolism; Pyrimidine metabolism; Alanine, aspartate and glutamate metabolism; Glycine, serine and threonine metabolism; Monobactam biosynthesis; Cysteine and methionine metabolism; Valine, leucine and isoleucine degradation; Valine, leucine and isoleucine biosynthesis; Lysine biosynthesis; Lysine degradation; Penicillin and cephalosporin biosynthesis; Arginine and proline metabolism; Carbapenem biosynthesis; Histidine metabolism; Tyrosine metabolism; Phenylalanine metabolism; Chlorocyclohexane and chlorobenzene degradation; Benzoate degradation; Tryptophan metabolism; Phenylalanine, tyrosine and tryptophan biosynthesis; Novobiocin biosynthesis; beta-Alanine metabolism; Taurine and hypotaurine metabolism; Selenocompound metabolism; Cyanoamino acid metabolism; D-Amino acid metabolism; Glutathione metabolism; Starch and sucrose metabolism; Amino sugar and nucleotide sugar metabolism; Streptomycin biosynthesis; Polyketide sugar unit biosynthesis; Acarbose and validamycin biosynthesis; Lipopolysaccharide biosynthesis; O-Antigen nucleotide sugar biosynthesis; O-Antigen repeat unit biosynthesis; Exopolysaccharide biosynthesis; Peptidoglycan biosynthesis; Teichoic acid biosynthesis; Glycerolipid metabolism; Inositol phosphate metabolism; Glycerophospholipid metabolism; Pyruvate metabolism; Dioxin degradation; Xylene degradation; Chloroalkane and chloroalkene degradation; Naphthalene degradation; Aminobenzoate degradation; Glyoxylate and dicarboxylate metabolism; Nitrotoluene degradation; Propanoate metabolism; Styrene degradation; Butanoate metabolism; C5-Branched dibasic acid metabolism; One carbon pool by folate; Methane metabolism; Carbon fixation by Calvin cycle; Other carbon fixation pathways; Thiamine metabolism; Riboflavin metabolism; Vitamin B6 metabolism; Nicotinate and nicotinamide metabolism; Pantothenate and CoA biosynthesis; Biotin metabolism; Lipoic acid metabolism; Folate biosynthesis; Atrazine degradation; Porphyrin metabolism; Terpenoid backbone biosynthesis; Nitrogen metabolism; Sulfur metabolism; Biosynthesis of various plant secondary metabolites; Biosynthesis of unsaturated fatty acids
